ecModel_batch (SysBioChalmers/EnzymeConstrained_humanModels): Transport reactions (part 25 of 33)
Organism: Homo sapiens
8155 reactions and 606 genes.

6267. HMR_7433
   UDP-N-acetyl-D-galactosamine [cytosol] + UMP [Golgi apparatus] → UDP-N-acetyl-D-galactosamine [Golgi apparatus] + UMP [cytosol]
   Genes: SLC35A2

6268. (reversible)
   UDP-N-acetyl-D-galactosamine [Golgi apparatus] + UMP [cytosol] → UDP-N-acetyl-D-galactosamine [cytosol] + UMP [Golgi apparatus]
   Genes: SLC35A2

6269. HMR_8369
   UDP-N-acetyl-D-galactosamine [cytosol] + UMP [endoplasmic reticulum] → UDP-N-acetyl-D-galactosamine [endoplasmic reticulum] + UMP [cytosol]
   Genes: SLC35D1

6270. (reversible)
   UDP-N-acetyl-D-galactosamine [endoplasmic reticulum] + UMP [cytosol] → UDP-N-acetyl-D-galactosamine [cytosol] + UMP [endoplasmic reticulum]
   Genes: SLC35D1

6271. HMR_4879
   UDP-glucose [cytosol] + UMP [endoplasmic reticulum] → UDP-glucose [endoplasmic reticulum] + UMP [cytosol]

6272. (reversible)
   UDP-glucose [endoplasmic reticulum] → UDP-glucose [cytosol]

6273. HMR_8857
   UDP-glucose [cytosol] + UMP [Golgi apparatus] → UDP-glucose [Golgi apparatus] + UMP [cytosol]
   Genes: SLC35A3 or SLC35D2 or SLC35B4 or SLC35D2-HSD17B3

6274. (reversible)
   UDP-glucose [Golgi apparatus] + UMP [cytosol] → UDP-glucose [cytosol] + UMP [Golgi apparatus]
   Genes: SLC35A3 or SLC35D2 or SLC35B4 or SLC35D2-HSD17B3

6275. HMR_4878
   UDP-glucose [cytosol] → UDP-glucose [endoplasmic reticulum]

6276. (reversible)
   UDP-glucose [endoplasmic reticulum] + UMP [cytosol] → UDP-glucose [cytosol] + UMP [endoplasmic reticulum]

6277. HMR_4880
   UDP-glucuronate [cytosol] + UMP [endoplasmic reticulum] → UDP-glucuronate [endoplasmic reticulum] + UMP [cytosol]
   Genes: SLC35D1

6278. (reversible)
   UDP-glucuronate [endoplasmic reticulum] → UDP-glucuronate [cytosol]

6279. HMR_7204
   UDP-glucuronate [cytosol] + UMP [Golgi apparatus] → UDP-glucuronate [Golgi apparatus] + UMP [cytosol]

6280. (reversible)
   UDP-glucuronate [Golgi apparatus] + UMP [cytosol] → UDP-glucuronate [cytosol] + UMP [Golgi apparatus]

6281. HMR_4123
   UDP-glucuronate [cytosol] → UDP-glucuronate [endoplasmic reticulum]

6282. (reversible)
   UDP-glucuronate [endoplasmic reticulum] + UMP [cytosol] → UDP-glucuronate [cytosol] + UMP [endoplasmic reticulum]
   Genes: SLC35D1

6283. Transport of UDP-Glucuronate (reversible)
   UDP-glucuronate [cytosol] → UDP-glucuronate [extracellular]

6284. Transport of UDP-Glucuronate
   UDP-glucuronate [extracellular] → UDP-glucuronate [cytosol]

6285. (arm)
   UDP-glucuronate + UDP-N-acetylglucosamine → pmet_HMR_7568  (cytosol)
   Genes: HAS3 or HAS1 or HAS2

6286. (No1)
   pmet_HMR_7568 [cytosol] + 4027.52 prot_O00219 [extracellular] → 2 H+ [cytosol] + hyaluronan biosynthesis, precursor 1 [extracellular] + 2 UDP [cytosol]
   Genes: HAS3

6287. (arm)
   hyaluronan biosynthesis, precursor 1 [extracellular] + UDP-glucuronate [cytosol] + UDP-N-acetylglucosamine [cytosol] → pmet_HMR_7569 [extracellular]
   Genes: HAS3 or HAS1 or HAS2

6288. (No1)
   4027.52 prot_O00219 [extracellular] + pmet_HMR_7569 [extracellular] → 2 H+ [cytosol] + hyaluronate [extracellular] + 2 UDP [cytosol]
   Genes: HAS3

6289. HMR_7570
   hyaluronate [extracellular] → hyaluronate [lysosome]

6290. (No2)
   4027.52 prot_Q92839 [extracellular] + pmet_HMR_7569 [extracellular] → 2 H+ [cytosol] + hyaluronate [extracellular] + 2 UDP [cytosol]
   Genes: HAS1

6291. (No3)
   4027.52 prot_Q92819 [extracellular] + pmet_HMR_7569 [extracellular] → 2 H+ [cytosol] + hyaluronate [extracellular] + 2 UDP [cytosol]
   Genes: HAS2

6292. (No2)
   pmet_HMR_7568 [cytosol] + 4027.52 prot_Q92839 [extracellular] → 2 H+ [cytosol] + hyaluronan biosynthesis, precursor 1 [extracellular] + 2 UDP [cytosol]
   Genes: HAS1

6293. (No3)
   pmet_HMR_7568 [cytosol] + 4027.52 prot_Q92819 [extracellular] → 2 H+ [cytosol] + hyaluronan biosynthesis, precursor 1 [extracellular] + 2 UDP [cytosol]
   Genes: HAS2

6294. HMR_4881
   UDP-N-acetylglucosamine [cytosol] + UMP [endoplasmic reticulum] → UDP-N-acetylglucosamine [endoplasmic reticulum] + UMP [cytosol]
   Genes: SLC35D2 or SLC35D2-HSD17B3

6295. HMR 7715
   UMP [cytosol] → UMP [lysosome]

6296. (reversible)
   UMP [lysosome] → UMP [cytosol]

6297. HMR_0917
   UMP [cytosol] → UMP [Golgi apparatus]

6298. HMR_0918
   UDP-galactose [cytosol] + UMP [Golgi apparatus] → UDP-galactose [Golgi apparatus] + UMP [cytosol]
   Genes: SLC35A3 or SLC35D2 or SLC35B4 or SLC35D2-HSD17B3

6299. (reversible)
   UDP-galactose [Golgi apparatus] + UMP [cytosol] → UDP-galactose [cytosol] + UMP [Golgi apparatus]
   Genes: SLC35A3 or SLC35D2 or SLC35B4 or SLC35D2-HSD17B3

6300. HMR_8856
   UDP-galactose [cytosol] → UDP-galactose [Golgi apparatus]

6301. HMR 6385
   UDP-galactose [cytosol] + UMP [endoplasmic reticulum] → UDP-galactose [endoplasmic reticulum] + UMP [cytosol]
   Genes: SLC35A2

6302. HMR_4126
   UDP-xylose [endoplasmic reticulum] + UMP [cytosol] → UDP-xylose [cytosol] + UMP [endoplasmic reticulum]

6303. HMR_4125
   UDP-xylose [cytosol] + UMP [Golgi apparatus] → UDP-xylose [Golgi apparatus] + UMP [cytosol]
   Genes: SLC35B4

6304. (reversible)
   UDP-xylose [Golgi apparatus] + UMP [cytosol] → UDP-xylose [cytosol] + UMP [Golgi apparatus]
   Genes: SLC35B4

6305. HMR_7434
   UDP-N-acetylglucosamine [cytosol] + UMP [Golgi apparatus] → UDP-N-acetylglucosamine [Golgi apparatus] + UMP [cytosol]
   Genes: SLC35D2 or SLC35D2-HSD17B3

6306. (reversible)
   UDP-N-acetylglucosamine [Golgi apparatus] + UMP [cytosol] → UDP-N-acetylglucosamine [cytosol] + UMP [Golgi apparatus]
   Genes: SLC35D2 or SLC35D2-HSD17B3

6307. HMR_7435
   UDP-N-acetylglucosamine [cytosol] → UDP-N-acetylglucosamine [Golgi apparatus]

6308. HMR_8859
   UMP [cytosol] → UMP [endoplasmic reticulum]

6309. (reversible)
   UMP [endoplasmic reticulum] → UMP [cytosol]

6310. UDPgalactose Transport (Nuclear)
   UDP-galactose [cytosol] → UDP-galactose [nucleus]

6311. UDPgalactose Transport, Endoplasmatic Reticulum
   UDP-galactose [cytosol] → UDP-galactose [endoplasmic reticulum]

6312. HMR_7732
   dephospho-CoA [cytosol] → dephospho-CoA [lysosome]

6313. (reversible)
   dephospho-CoA [lysosome] → dephospho-CoA [cytosol]

6314. HMR_7927
   10-formyl-THF [cytosol] → 10-formyl-THF [lysosome]

6315. (reversible)
   10-formyl-THF [lysosome] → 10-formyl-THF [cytosol]

6316. 10-Formyltetrahydrofolate Mitochondrial Transport via Diffusion
   10-formyl-THF [cytosol] → 10-formyl-THF [mitochondria]

6317. 10-Formyltetrahydrofolate Mitochondrial Transport via Diffusion (reversible)
   10-formyl-THF [mitochondria] → 10-formyl-THF [cytosol]

6318. HMR_8131
   dihydrofolate [cytosol] → dihydrofolate [lysosome]

6319. (reversible)
   dihydrofolate [lysosome] → dihydrofolate [cytosol]

6320. Dihydrofolate Reversible Mitochondrial Transport, EC 2.8.2.2
   dihydrofolate [cytosol] → dihydrofolate [mitochondria]

6321. Dihydrofolate Reversible Mitochondrial Transport (reversible), EC 2.8.2.2
   dihydrofolate [mitochondria] → dihydrofolate [cytosol]

6322. HMR_8196
   beta-GalNAc-globoside [cytosol] → beta-GalNAc-globoside [lysosome]

6323. (reversible)
   beta-GalNAc-globoside [lysosome] → beta-GalNAc-globoside [cytosol]

6324. HMR_8195
   beta-GalNAc-globoside [cytosol] → beta-GalNAc-globoside [Golgi apparatus]

6325. (reversible)
   beta-GalNAc-globoside [Golgi apparatus] → beta-GalNAc-globoside [cytosol]

6326. HMR_8200
   alpha-GalNAc-globoside [cytosol] → alpha-GalNAc-globoside [lysosome]

6327. (reversible)
   alpha-GalNAc-globoside [lysosome] → alpha-GalNAc-globoside [cytosol]

6328. HMR_8199
   alpha-GalNAc-globoside [cytosol] → alpha-GalNAc-globoside [Golgi apparatus]

6329. (reversible)
   alpha-GalNAc-globoside [Golgi apparatus] → alpha-GalNAc-globoside [cytosol]

6330. HMR_8208
   sulfatide galactocerebroside [cytosol] → sulfatide galactocerebroside [lysosome]

6331. (reversible)
   sulfatide galactocerebroside [lysosome] → sulfatide galactocerebroside [cytosol]

6332. HMR_8207
   sulfatide galactocerebroside [cytosol] → sulfatide galactocerebroside [Golgi apparatus]

6333. (reversible)
   sulfatide galactocerebroside [Golgi apparatus] → sulfatide galactocerebroside [cytosol]

6334. HMR_8216
   digalactosylceramide [cytosol] → digalactosylceramide [lysosome]

6335. (reversible)
   digalactosylceramide [lysosome] → digalactosylceramide [cytosol]

6336. HMR_8215
   digalactosylceramide [cytosol] → digalactosylceramide [Golgi apparatus]

6337. (reversible)
   digalactosylceramide [Golgi apparatus] → digalactosylceramide [cytosol]

6338. HMR_8244
   phosphocholine [cytosol] → phosphocholine [lysosome]

6339. (reversible)
   phosphocholine [lysosome] → phosphocholine [cytosol]

6340. HMR_8243
   phosphocholine [cytosol] → phosphocholine [Golgi apparatus]

6341. (reversible)
   phosphocholine [Golgi apparatus] → phosphocholine [cytosol]

6342. Choline Phosphate Intracellular Transport
   phosphocholine [cytosol] → phosphocholine [nucleus]

6343. Choline Phosphate Intracellular Transport (reversible)
   phosphocholine [nucleus] → phosphocholine [cytosol]

6344. Transport of Choline Phosphate (reversible)
   phosphocholine [cytosol] → phosphocholine [extracellular]

6345. Transport of Choline Phosphate
   phosphocholine [extracellular] → phosphocholine [cytosol]

6346. HMR_8490
   dCMP [cytosol] → dCMP [lysosome]

6347. (reversible)
   dCMP [lysosome] → dCMP [cytosol]

6348. Transport of dCMP (reversible)
   dCMP [cytosol] → dCMP [extracellular]

6349. Transport of dCMP
   dCMP [extracellular] → dCMP [cytosol]

6350. DCMPtm (reversible)
   dCMP [cytosol] → dCMP [mitochondria]

6351. DCMPtm
   dCMP [mitochondria] → dCMP [cytosol]

6352. HMR_8491
   dAMP [cytosol] → dAMP [lysosome]

6353. (reversible)
   dAMP [lysosome] → dAMP [cytosol]

6354. HMR 8590
   maltotriose [cytosol] → maltotriose [lysosome]

6355. (reversible)
   maltotriose [lysosome] → maltotriose [cytosol]

6356. HMR_8887
   glucuronate [cytosol] + H+ [cytosol] → glucuronate [lysosome] + H+ [lysosome]
   Genes: SLC17A5

6357. (reversible)
   glucuronate [lysosome] + H+ [lysosome] → glucuronate [cytosol] + H+ [cytosol]
   Genes: SLC17A5

6358. HMR_8886
   glucuronate [cytosol] → glucuronate [endoplasmic reticulum]

6359. Transport of D-Glucuronate  (reversible)
   glucuronate [cytosol] → glucuronate [extracellular]

6360. Transport of D-Glucuronate
   glucuronate [extracellular] → glucuronate [cytosol]

6361. HMR_8908
   H+ [cytosol] + L-iduronic acid [cytosol] → H+ [lysosome] + L-iduronic acid [lysosome]
   Genes: SLC17A5

6362. (reversible)
   H+ [lysosome] + L-iduronic acid [lysosome] → H+ [cytosol] + L-iduronic acid [cytosol]
   Genes: SLC17A5

6363. HMR_0652
   CDP-ethanolamine [cytosol] → CDP-ethanolamine [Golgi apparatus]

6364. (reversible)
   CDP-ethanolamine [Golgi apparatus] → CDP-ethanolamine [cytosol]

6365. HMR_0731
   ceramide pool [cytosol] → ceramide pool [Golgi apparatus]
   Genes: CERT1

6366. HMR 8086
   cAMP [cytosol] → cAMP [Golgi apparatus]

6367. (reversible)
   cAMP [Golgi apparatus] → cAMP [cytosol]

6368. HMR_8259
   F1alpha [Golgi apparatus] → F1alpha [lysosome]

6369. (reversible)
   F1alpha [lysosome] → F1alpha [Golgi apparatus]

6370. Transport of F1Alpha, Golgi Apparatus (reversible)
   F1alpha [Golgi apparatus] → F1alpha [extracellular]

6371. Transport of F1Alpha, Lysosomal, EC 6.2.1.2
   F1alpha [extracellular] → F1alpha [lysosome]

6372. Transport of F1Alpha, Lysosomal (reversible), EC 6.2.1.2
   F1alpha [lysosome] → F1alpha [extracellular]

6373. Transport of F1Alpha, Golgi Apparatus
   F1alpha [extracellular] → F1alpha [Golgi apparatus]

6374. HMR 0966
   5(S)-HETE [cytosol] → 5(S)-HETE [endoplasmic reticulum]

6375. HMR_1252
   20-CoA-20-oxo-LTB4 [cytosol] → 20-CoA-20-oxo-LTB4 [endoplasmic reticulum]

6376. (reversible)
   20-CoA-20-oxo-LTB4 [endoplasmic reticulum] → 20-CoA-20-oxo-LTB4 [cytosol]

6377. HMR_1672
   7alpha-hydroxycholest-4-en-3-one [cytosol] → 7alpha-hydroxycholest-4-en-3-one [endoplasmic reticulum]

6378. Active Transport
   7alpha-hydroxycholest-4-en-3-one [endoplasmic reticulum] + ATP [endoplasmic reticulum] + H2O [endoplasmic reticulum] → 7alpha-hydroxycholest-4-en-3-one [cytosol] + ADP [endoplasmic reticulum] + H+ [endoplasmic reticulum] + Pi [endoplasmic reticulum]

6379. Transport of 7Alpha-Hydroxycholest-4-En-3-One, Active Transport
   7alpha-hydroxycholest-4-en-3-one [cytosol] + ATP [cytosol] + H2O [cytosol] → ADP [cytosol] + H+ [cytosol] + Pi [cytosol] + 7alpha-hydroxycholest-4-en-3-one [extracellular]
   Genes: ABCB11 or ABCC3 or ABCC11

6380. Transport of 7Alpha-Hydroxycholest-4-En-3-One, Sodium Symport (reversible)
   Na+ [extracellular] + 7alpha-hydroxycholest-4-en-3-one [extracellular] → 7alpha-hydroxycholest-4-en-3-one [cytosol] + Na+ [cytosol]
   Genes: SLC10A1

6381. Transport of 7Alpha-Hydroxycholest-4-En-3-One, Sodium Symport
   7alpha-hydroxycholest-4-en-3-one [cytosol] + Na+ [cytosol] → Na+ [extracellular] + 7alpha-hydroxycholest-4-en-3-one [extracellular]
   Genes: SLC10A1

6382. (reversible)
   7alpha-hydroxycholest-4-en-3-one [endoplasmic reticulum] → 7alpha-hydroxycholest-4-en-3-one [cytosol]

6383. HMR_2554
   leukotriene B5 [cytosol] → leukotriene B5 [endoplasmic reticulum]

6384. (reversible)
   leukotriene B5 [endoplasmic reticulum] → leukotriene B5 [cytosol]

6385. Transport of Leukotriene B5, Active Transport
   ATP [cytosol] + H2O [cytosol] + leukotriene B5 [cytosol] → ADP [cytosol] + H+ [cytosol] + Pi [cytosol] + leukotriene B5 [extracellular]

6386. HMR 3953
   6-phospho-D-gluconate [cytosol] → 6-phospho-D-gluconate [endoplasmic reticulum]

6387. (reversible)
   6-phospho-D-gluconate [endoplasmic reticulum] → 6-phospho-D-gluconate [cytosol]

6388. HMR_4876
   ribose-5-phosphate [cytosol] → ribose-5-phosphate [endoplasmic reticulum]

6389. (reversible)
   ribose-5-phosphate [endoplasmic reticulum] → ribose-5-phosphate [cytosol]

6390. HMR_4877
   ribulose-5-phosphate [cytosol] → ribulose-5-phosphate [endoplasmic reticulum]

6391. (reversible)
   ribulose-5-phosphate [endoplasmic reticulum] → ribulose-5-phosphate [cytosol]

6392. HMR_5203
   apoB100 [cytosol] → apoB100 [endoplasmic reticulum]

6393. HMR_5207
   apoC1 [cytosol] → apoC1 [endoplasmic reticulum]

6394. HMR_5209
   apoC2 [cytosol] → apoC2 [endoplasmic reticulum]

6395. HMR_5210
   apoC3 [cytosol] → apoC3 [endoplasmic reticulum]

6396. HMR_5211
   apoE [cytosol] → apoE [endoplasmic reticulum]

6397. HMR_5354
   CDP-choline [cytosol] → CDP-choline [endoplasmic reticulum]

6398. (reversible)
   CDP-choline [endoplasmic reticulum] → CDP-choline [cytosol]

6399. HMR_6386
   glucose-6-phosphate [cytosol] + Pi [endoplasmic reticulum] → glucose-6-phosphate [endoplasmic reticulum] + Pi [cytosol]
   Genes: SLC37A4

6400. (reversible) (No1)
   glucose-6-phosphate [endoplasmic reticulum] + 8.3417e-08 prot_P06744 [extracellular] → glucose-6-phosphate [cytosol]
   Genes: GPI

6401. (No1)
   glucose-6-phosphate [cytosol] + 8.3417e-08 prot_P06744 [extracellular] → glucose-6-phosphate [endoplasmic reticulum]
   Genes: GPI

6402. HMR_6468
   13-carboxy-gamma-tocopherol [cytosol] → 13-carboxy-gamma-tocopherol [endoplasmic reticulum]

6403. (reversible)
   13-carboxy-gamma-tocopherol [endoplasmic reticulum] → 13-carboxy-gamma-tocopherol [cytosol]

6404. HMR_7262
   dolichol [cytosol] → dolichol [endoplasmic reticulum]

6405. (reversible)
   dolichol [endoplasmic reticulum] → dolichol [cytosol]

6406. HMR_7929
   11-deoxycortisol [cytosol] → 11-deoxycortisol [endoplasmic reticulum]

6407. (reversible)
   11-deoxycortisol [endoplasmic reticulum] → 11-deoxycortisol [cytosol]

6408. Transport of 11-Deoxycortisol, Extracellular (No1)
   11-deoxycortisol [cytosol] + ATP [cytosol] + H2O [cytosol] + 9.4162e-05 prot_P08183 [extracellular] → ADP [cytosol] + H+ [cytosol] + Pi [cytosol] + 11-deoxycortisol [extracellular]
   Genes: ABCB1

6409. HMR_7933
   11-deoxycorticosterone [cytosol] → 11-deoxycorticosterone [endoplasmic reticulum]

6410. (reversible)
   11-deoxycorticosterone [endoplasmic reticulum] → 11-deoxycorticosterone [cytosol]

6411. Transport of 11-Deoxycorticosterone, Extracellular (No1)
   11-deoxycorticosterone [cytosol] + ATP [cytosol] + H2O [cytosol] + 9.4162e-05 prot_P08183 [extracellular] → ADP [cytosol] + H+ [cytosol] + Pi [cytosol] + 11-deoxycorticosterone [extracellular]
   Genes: ABCB1

6412. HMR 7947
   pregnenolone sulfate [cytosol] → pregnenolone sulfate [endoplasmic reticulum]

6413. (reversible)
   pregnenolone sulfate [endoplasmic reticulum] → pregnenolone sulfate [cytosol]

6414. Transport of Pregnenolone Sulfate, Extracellular (No1)
   ATP [cytosol] + H2O [cytosol] + pregnenolone sulfate [cytosol] + 9.4162e-05 prot_P08183 [extracellular] → ADP [cytosol] + H+ [cytosol] + Pi [cytosol] + pregnenolone sulfate [extracellular]
   Genes: ABCB1

6415. HMR_7953
   dehydroepiandrosterone [cytosol] → dehydroepiandrosterone [endoplasmic reticulum]

6416. (reversible)
   dehydroepiandrosterone [endoplasmic reticulum] → dehydroepiandrosterone [cytosol]

6417. Transport of 3Beta-Hydroxyandrost-5-En-17-One
   ATP [cytosol] + dehydroepiandrosterone [cytosol] + H2O [cytosol] → ADP [cytosol] + H+ [cytosol] + Pi [cytosol] + dehydroepiandrosterone [extracellular]

6418. HMR_7963
   estrone-glucuronide [cytosol] → estrone-glucuronide [endoplasmic reticulum]

6419. (reversible)
   estrone-glucuronide [endoplasmic reticulum] → estrone-glucuronide [cytosol]

6420. HMR_7966
   androsterone-glucuronide [cytosol] → androsterone-glucuronide [endoplasmic reticulum]

6421. (reversible)
   androsterone-glucuronide [endoplasmic reticulum] → androsterone-glucuronide [cytosol]

6422. HMR_7981
   etiocholan-3alpha-ol-17-one 3-glucuronide [cytosol] → etiocholan-3alpha-ol-17-one 3-glucuronide [endoplasmic reticulum]

6423. (reversible)
   etiocholan-3alpha-ol-17-one 3-glucuronide [endoplasmic reticulum] → etiocholan-3alpha-ol-17-one 3-glucuronide [cytosol]

6424. HMR_7985
   16-glucuronide-estriol [cytosol] → 16-glucuronide-estriol [endoplasmic reticulum]

6425. (reversible)
   16-glucuronide-estriol [endoplasmic reticulum] → 16-glucuronide-estriol [cytosol]

6426. HMR_7989
   5alpha-dihydrotestosterone-glucuronide [cytosol] → 5alpha-dihydrotestosterone-glucuronide [endoplasmic reticulum]

6427. (reversible)
   5alpha-dihydrotestosterone-glucuronide [endoplasmic reticulum] → 5alpha-dihydrotestosterone-glucuronide [cytosol]

6428. HMR_8350
   D-glucurono-6,3-lactone [cytosol] → D-glucurono-6,3-lactone [endoplasmic reticulum]

6429. (reversible)
   D-glucurono-6,3-lactone [endoplasmic reticulum] → D-glucurono-6,3-lactone [cytosol]

6430. GLACtm
   D-glucurono-6,3-lactone [cytosol] → D-glucurono-6,3-lactone [mitochondria]

6431. GLACtm (reversible)
   D-glucurono-6,3-lactone [mitochondria] → D-glucurono-6,3-lactone [cytosol]

6432. HMR_8651
   carbamoyl-phosphate [cytosol] + Pi [cytosol] + PPi [cytosol] → carbamoyl-phosphate [endoplasmic reticulum] + Pi [endoplasmic reticulum] + PPi [endoplasmic reticulum]

6433. (reversible)
   carbamoyl-phosphate [endoplasmic reticulum] + Pi [endoplasmic reticulum] + PPi [endoplasmic reticulum] → carbamoyl-phosphate [cytosol] + Pi [cytosol] + PPi [cytosol]

6434. HMR_8716
   13-cis-retinoate [cytosol] → 13-cis-retinoate [endoplasmic reticulum]

6435. HMR_8737
   sphinganine [cytosol] → sphinganine [endoplasmic reticulum]

6436. (reversible)
   sphinganine [endoplasmic reticulum] → sphinganine [cytosol]

6437. Sphinganine Intracellular Transport
   sphinganine [cytosol] → sphinganine [nucleus]

6438. Sphinganine Intracellular Transport (reversible)
   sphinganine [nucleus] → sphinganine [cytosol]

6439. Sphinganine Intracellular Transport
   sphinganine [cytosol] → sphinganine [Golgi apparatus]

6440. Sphinganine Intracellular Transport (reversible)
   sphinganine [Golgi apparatus] → sphinganine [cytosol]

6441. Passive Diffusion into Extracellular Space (reversible)
   sphinganine [cytosol] → sphinganine [extracellular]

6442. Passive Diffusion into Extracellular Space
   sphinganine [extracellular] → sphinganine [cytosol]

6443. HMR_8851
   testosterone glucuronide [cytosol] → testosterone glucuronide [endoplasmic reticulum]

6444. (reversible)
   testosterone glucuronide [endoplasmic reticulum] → testosterone glucuronide [cytosol]

6445. HMR 9628
   GSSG [endoplasmic reticulum] → GSSG [cytosol]

6446. Oxidized Glutathione Irreversible Active Transport (Rbc)
   ATP [cytosol] + GSSG [cytosol] + H2O [cytosol] → ADP [cytosol] + GSSG [extracellular] + H+ [cytosol] + Pi [cytosol]

6447. (reversible)
   GSSG [cytosol] → GSSG [endoplasmic reticulum]

6448. HMR 9634
   ethanolamine-phosphate [endoplasmic reticulum] → ethanolamine-phosphate [cytosol]

6449. (reversible)
   ethanolamine-phosphate [cytosol] → ethanolamine-phosphate [endoplasmic reticulum]

6450. Transport of Ethanolamine Phosphate (reversible)
   ethanolamine-phosphate [cytosol] → ethanolamine-phosphate [extracellular]

6451. Transport of Ethanolamine Phosphate
   ethanolamine-phosphate [extracellular] → ethanolamine-phosphate [cytosol]

6452. Cholesterol Precursor Intracellular Transport
   provitamin D3 [endoplasmic reticulum] → provitamin D3 [cytosol]

6453. Transport of Cholesta-5, 7-Dien-3Beta-Ol, Active Transport, EC 3.1.1.4
   ATP [cytosol] + H2O [cytosol] + provitamin D3 [cytosol] → ADP [cytosol] + H+ [cytosol] + Pi [cytosol] + provitamin D3 [extracellular]

6454. Transport of Cholesta-5, 7-Dien-3Beta-Ol, Diffusion (reversible), EC 3.1.1.4
   provitamin D3 [extracellular] → provitamin D3 [cytosol]

6455. Transport of Cholesta-5, 7-Dien-3Beta-Ol, Diffusion, EC 3.1.1.4
   provitamin D3 [cytosol] → provitamin D3 [extracellular]

6456. Cholesterol Precursor Intracellular Transport (reversible)
   provitamin D3 [cytosol] → provitamin D3 [endoplasmic reticulum]

6457. O-Acetylcarnintine Transport into Mitochondria via Diffusion, EC 3.1.3.2
   O-acetylcarnitine [cytosol] → O-acetylcarnitine [mitochondria]
   Genes: SLC25A20

6458. O-Acetylcarnintine Transport into Mitochondria via Diffusion (reversible), EC 3.1.3.2
   O-acetylcarnitine [mitochondria] → O-acetylcarnitine [cytosol]
   Genes: SLC25A20

6459. Transport of O-Acetylcarnitine
   Na+ [cytosol] + O-acetylcarnitine [cytosol] → Na+ [extracellular] + O-acetylcarnitine [extracellular]
   Genes: SLC22A5

6460. Transport of Acetyl Carnitine
   O-acetylcarnitine [extracellular] → O-acetylcarnitine [cytosol]

6461. Transport of Acetylcarnitine from Peroxisomes to Cytosol (reversible)
   O-acetylcarnitine [cytosol] → O-acetylcarnitine [peroxisome]
   Genes: SLC25A20

6462. Transport of Acetylcarnitine from Peroxisomes to Cytosol
   O-acetylcarnitine [peroxisome] → O-acetylcarnitine [cytosol]
   Genes: SLC25A20

6463. Transport of Acetyl Carnitine (reversible)
   O-acetylcarnitine [cytosol] → O-acetylcarnitine [extracellular]

6464. Transport of O-Acetylcarnitine (reversible)
   Na+ [extracellular] + O-acetylcarnitine [extracellular] → Na+ [cytosol] + O-acetylcarnitine [cytosol]
   Genes: SLC22A5

6465. Fatty Acid Intracellular Transport
   (7Z,10Z,13Z,16Z)-docosatetraenoyl-CoA [cytosol] → (7Z,10Z,13Z,16Z)-docosatetraenoyl-CoA [peroxisome]

6466. Fatty Acid Intracellular Transport (reversible)
   (7Z,10Z,13Z,16Z)-docosatetraenoyl-CoA [peroxisome] → (7Z,10Z,13Z,16Z)-docosatetraenoyl-CoA [cytosol]

6467. Benzoate Transport (Diffusion), EC 3.5.1.6
   benzoate [extracellular] → benzoate [cytosol]

6468. Benzene Transporter, Endoplasmic Reticulum
   benzoate [cytosol] → benzoate [endoplasmic reticulum]

6469. Benzene Transporter, Endoplasmic Reticulum (reversible)
   benzoate [endoplasmic reticulum] → benzoate [cytosol]

6470. Intracellular Transport of Benzoate
   benzoate [cytosol] → benzoate [mitochondria]

6471. Intracellular Transport of Benzoate (reversible)
   benzoate [mitochondria] → benzoate [cytosol]

6472. Benzoate Transport (Diffusion) (reversible), EC 3.5.1.6
   benzoate [cytosol] → benzoate [extracellular]

6473. Intracellular Transport, EC 1.1.1.197
   CDP-diacylglycerol-LD-PI pool [cytosol] → CDP-diacylglycerol-LD-PI pool [mitochondria]

6474. Intracellular Transport (reversible), EC 1.1.1.197
   CDP-diacylglycerol-LD-PI pool [mitochondria] → CDP-diacylglycerol-LD-PI pool [cytosol]

6475. Fatty Acid Intracellular Transport
   (7Z,10Z,13Z,16Z,19Z)-docosapentaenoyl-CoA [cytosol] → (7Z,10Z,13Z,16Z,19Z)-docosapentaenoyl-CoA [peroxisome]

6476. Fatty Acid Intracellular Transport (reversible)
   (7Z,10Z,13Z,16Z,19Z)-docosapentaenoyl-CoA [peroxisome] → (7Z,10Z,13Z,16Z,19Z)-docosapentaenoyl-CoA [cytosol]

6477. Crmp Hs Transport, EC 2.7.7.15
   ceramide-1P pool [cytosol] → ceramide-1P pool [extracellular]

6478. Crmp Hs Transport (reversible), EC 2.7.7.15
   ceramide-1P pool [extracellular] → ceramide-1P pool [cytosol]

6479. Carnitine Transport Peroxisome to Mitochondria
   4,8-dimethylnonanoylcarnitine [peroxisome] → 4,8-dimethylnonanoylcarnitine [mitochondria]

6480. Carnitine Transport Peroxisome to Mitochondria (reversible)
   4,8-dimethylnonanoylcarnitine [mitochondria] → 4,8-dimethylnonanoylcarnitine [peroxisome]

6481. Transport of Dimethylnonanoylcarnitine from Peroxisomes to Cytosol
   4,8-dimethylnonanoylcarnitine [peroxisome] → 4,8-dimethylnonanoylcarnitine [cytosol]
   Genes: SLC25A20

6482. Transport of Dimethylnonanoylcarnitine from Peroxisomes to Cytosol (reversible)
   4,8-dimethylnonanoylcarnitine [cytosol] → 4,8-dimethylnonanoylcarnitine [peroxisome]
   Genes: SLC25A20

6483. Lipid, Flip-Flop Intracellular Transport, EC 6.3.2.17
   farnesyl-PP [peroxisome] → farnesyl-PP [cytosol]

6484. Transport of Farnesyl Diphosphate into the Endoplasmic Reticulum
   farnesyl-PP [cytosol] → farnesyl-PP [endoplasmic reticulum]

6485. Lipid, Flip-Flop Intracellular Transport (reversible), EC 6.3.2.17
   farnesyl-PP [endoplasmic reticulum] → farnesyl-PP [peroxisome]

6486. Lipid, Flip-Flop Intracellular Transport, EC 6.3.2.17
   farnesyl-PP [peroxisome] → farnesyl-PP [endoplasmic reticulum]

6487. Transport of Farnesyl Diphosphate into the Endoplasmic Reticulum (reversible)
   farnesyl-PP [endoplasmic reticulum] → farnesyl-PP [cytosol]

6488. Lipid, Flip-Flop Intracellular Transport (reversible), EC 6.3.2.17
   farnesyl-PP [cytosol] → farnesyl-PP [peroxisome]

6489. Blood Group Intracellular Transport
   Ley Glycolipid [extracellular] → Ley Glycolipid [cytosol]

6490. Blood Group Intracellular Transport (reversible)
   Ley Glycolipid [cytosol] → Ley Glycolipid [extracellular]

6491. Blood Group Intracellular Transport (reversible)
   Ley Glycolipid [cytosol] → Ley Glycolipid [Golgi apparatus]

6492. Blood Group Intracellular Transport
   Ley Glycolipid [Golgi apparatus] → Ley Glycolipid [cytosol]

6493. Blood Group Intracellular Transport
   Leb Glycolipid [extracellular] → Leb Glycolipid [cytosol]

6494. Blood Group Intracellular Transport (reversible)
   Leb Glycolipid [cytosol] → Leb Glycolipid [extracellular]

6495. Blood Group Intracellular Transport (reversible), EC 3.2.1.51
   Leb Glycolipid [cytosol] → Leb Glycolipid [Golgi apparatus]

6496. Blood Group Intracellular Transport, EC 3.2.1.51
   Leb Glycolipid [Golgi apparatus] → Leb Glycolipid [cytosol]

6497. Transport of Trans-Hexadec-2-Enoyl Coenzyme A
   (2E)-hexadecenoyl-CoA [cytosol] → (2E)-hexadecenoyl-CoA [peroxisome]

6498. Transport of Trans-Hexadec-2-Enoyl Coenzyme A  (reversible)
   (2E)-hexadecenoyl-CoA [peroxisome] → (2E)-hexadecenoyl-CoA [cytosol]

6499. Monoacylglycerol 2 Transport, EC 1.2.1.5
   1-acylglycerol-3P pool [extracellular] → 1-acylglycerol-3P pool [cytosol]

6500. Monoacylglycerol 2 Transport (reversible), EC 1.2.1.5
   1-acylglycerol-3P pool [cytosol] → 1-acylglycerol-3P pool [extracellular]

6501. 4-Oxo-Retinoic Acid Transport, Nuclear
   4-oxo-13-cis-retinoate [cytosol] → 4-oxo-13-cis-retinoate [nucleus]

6502. 4-Oxo-Retinoic Acid Transport, Nuclear (reversible)
   4-oxo-13-cis-retinoate [nucleus] → 4-oxo-13-cis-retinoate [cytosol]

6503. 13-Cis-4-Oxo-Retinoic Acid Transport, Nuclear
   13-cis-oxo-retinoate [cytosol] → 13-cis-oxo-retinoate [nucleus]

6504. 13-Cis-4-Oxo-Retinoic Acid Transport, Nuclear (reversible)
   13-cis-oxo-retinoate [nucleus] → 13-cis-oxo-retinoate [cytosol]

6505. Phosphatidate Scramblase
   phosphatidate-LD-TAG pool [cytosol] → phosphatidate-LD-TAG pool [endoplasmic reticulum]

6506. Phosphatidate Scramblase (reversible)
   phosphatidate-LD-TAG pool [endoplasmic reticulum] → phosphatidate-LD-TAG pool [cytosol]

6507. Phosphatidate Scramblase
   phosphatidate-LD-TAG pool [cytosol] → phosphatidate-LD-TAG pool [Golgi apparatus]

6508. Phosphatidate Scramblase (reversible)
   phosphatidate-LD-TAG pool [Golgi apparatus] → phosphatidate-LD-TAG pool [cytosol]

6509. Phosphatidate Transport, Nuclear
   phosphatidate-LD-TAG pool [cytosol] → phosphatidate-LD-TAG pool [nucleus]

6510. Phosphatidate Transport, Nuclear (reversible)
   phosphatidate-LD-TAG pool [nucleus] → phosphatidate-LD-TAG pool [cytosol]

6511. Transport of Phosphatidate, Mitochondrial, EC 3.2.1.18
   phosphatidate-LD-TAG pool [cytosol] → phosphatidate-LD-TAG pool [mitochondria]

6512. Transport of Phosphatidate, Mitochondrial (reversible), EC 3.2.1.18
   phosphatidate-LD-TAG pool [mitochondria] → phosphatidate-LD-TAG pool [cytosol]

6513. Phosphatidylglycerol Transport, EC 3.1.3.18
   PG-CL pool [extracellular] → PG-CL pool [cytosol]

6514. Phosphatidylglycerol Transport by ABCa3
   ATP [cytosol] + H2O [cytosol] + PG-CL pool [cytosol] → ADP [cytosol] + H+ [cytosol] + Pi [cytosol] + PG-CL pool [extracellular]
   Genes: ABCA3

6515. Phosphatidylglycerol Transport (reversible), EC 3.1.3.18
   PG-CL pool [cytosol] → PG-CL pool [extracellular]

6516. Transport of Phosphatidylglycerol, Endoplasmatic Reticulum (reversible)
   PG-CL pool [cytosol] → PG-CL pool [mitochondria]

6517. Transport of Phosphatidylglycerol, Endoplasmatic Reticulum
   PG-CL pool [mitochondria] → PG-CL pool [cytosol]

6518. Fatty Acid Transport via Diffusion, EC 1.14.99.1
   Phytanate [extracellular] → Phytanate [cytosol]

6519. Fatty Acid Transport via Diffusion (reversible), EC 1.14.99.1
   Phytanate [cytosol] → Phytanate [extracellular]

6520. Transport of Pristanal, Peroxisomal
   2(S)-pristanal [peroxisome] → 2(S)-pristanal [cytosol]

6521. Transport of Pristanal, Peroxisomal (reversible)
   2(S)-pristanal [cytosol] → 2(S)-pristanal [peroxisome]

6522. Transport of Pristanoyl Coenzyme A, Peroxisomal
   Pristanoyl Coenzyme A [peroxisome] → Pristanoyl Coenzyme A [cytosol]

6523. Transport of Pristanoylcoa from Cytosol to Peroxisomes.
   ATP [cytosol] + H2O [cytosol] + Pristanoyl Coenzyme A [cytosol] → ADP [cytosol] + H+ [cytosol] + Pi [cytosol] + Pristanoyl Coenzyme A [peroxisome]
   Genes: ABCD3

6524. Transport of Pristanoyl Coenzyme A, Peroxisomal (reversible)
   Pristanoyl Coenzyme A [cytosol] → Pristanoyl Coenzyme A [peroxisome]

6525. Transport of Pristanic Acid, Peroxisomal, EC 1.13.11.27
   pristanic acid [peroxisome] → pristanic acid [cytosol]

6526. Transport (ATP-Dependent) into Extracellular Space
   ATP [cytosol] + H2O [cytosol] + pristanic acid [cytosol] → ADP [cytosol] + H+ [cytosol] + Pi [cytosol] + pristanic acid [extracellular]

6527. Transport of Pristanic Acid, Peroxisomal (reversible), EC 1.13.11.27
   pristanic acid [cytosol] → pristanic acid [peroxisome]

6528. Pyridoxamine 5'-Phosphate Transport via Diffusion, Mitochondrial
   pyridoxamine-phosphate [cytosol] → pyridoxamine-phosphate [mitochondria]

6529. Pyridoxamine 5'-Phosphate Transport via Diffusion, Mitochondrial (reversible)
   pyridoxamine-phosphate [mitochondria] → pyridoxamine-phosphate [cytosol]

6530. 13-Cis-Retinoic Acid Transport, Nuclear, EC 2.4.2.2
   13-cis-retinoate [cytosol] → 13-cis-retinoate [nucleus]

6531. 13-Cis-Retinoic Acid Transport, Nuclear (reversible), EC 2.4.2.2
   13-cis-retinoate [nucleus] → 13-cis-retinoate [cytosol]

6532. Transport of 13-Cis-Retinoate
   13-cis-retinoate [cytosol] → 13-cis-retinoate [extracellular]

6533. Transport of 13-Cis-Retinoate (reversible)
   13-cis-retinoate [extracellular] → 13-cis-retinoate [cytosol]

6534. Ser/Thr Transport (from Golgi to Lysosome)
   Protein-Linked Serine Or Threonine Residue (O-Glycosylation Site) [Golgi apparatus] → Protein-Linked Serine Or Threonine Residue (O-Glycosylation Site) [lysosome]

6535. Ser/Thr Transport (from Golgi to Lysosome) (reversible)
   Protein-Linked Serine Or Threonine Residue (O-Glycosylation Site) [lysosome] → Protein-Linked Serine Or Threonine Residue (O-Glycosylation Site) [Golgi apparatus]

6536. Fatty Acid Intracellular Transport
   (5Z,8Z,11Z,14Z,17Z)-eicosapentaenoyl-CoA [cytosol] → (5Z,8Z,11Z,14Z,17Z)-eicosapentaenoyl-CoA [peroxisome]

6537. Fatty Acid Intracellular Transport (reversible)
   (5Z,8Z,11Z,14Z,17Z)-eicosapentaenoyl-CoA [peroxisome] → (5Z,8Z,11Z,14Z,17Z)-eicosapentaenoyl-CoA [cytosol]

6538. 27 Hydroxy Cholesterol Transport
   26-hydroxycholesterol [endoplasmic reticulum] → 26-hydroxycholesterol [mitochondria]

6539. Transport of 26-Hydroxycholesterol, Intracellular
   26-hydroxycholesterol [mitochondria] → 26-hydroxycholesterol [cytosol]

6540. Transport of 26-Hydroxycholesterol, Extracellular Space, within Lipoproteins
   26-hydroxycholesterol [cytosol] → 26-hydroxycholesterol [extracellular]

6541. Transport of 26-Hydroxycholesterol, Intracellular (reversible)
   26-hydroxycholesterol [cytosol] → 26-hydroxycholesterol [mitochondria]

6542. 27 Hydroxy Cholesterol Transport (reversible)
   26-hydroxycholesterol [mitochondria] → 26-hydroxycholesterol [endoplasmic reticulum]

6543. Cholesterol Ester Transporter
   Cholesterol Ester [extracellular] → Cholesterol Ester [cytosol]

6544. Cholesterol Ester Transporter (reversible)
   Cholesterol Ester [cytosol] → Cholesterol Ester [extracellular]

6545. 24 Trihydroxy Cholesterol Transport, EC 6.2.1.7
   cholest-5-ene-3beta,7alpha,24(S)-triol [endoplasmic reticulum] → cholest-5-ene-3beta,7alpha,24(S)-triol [cytosol]

6546. 24 Trihydroxy Cholesterol Transport, EC 6.2.1.7
   cholest-5-ene-3beta,7alpha,24(S)-triol [cytosol] → cholest-5-ene-3beta,7alpha,24(S)-triol [extracellular]

6547. 24 Trihydroxy Cholesterol Transport (reversible), EC 6.2.1.7
   cholest-5-ene-3beta,7alpha,24(S)-triol [extracellular] → cholest-5-ene-3beta,7alpha,24(S)-triol [cytosol]

6548. 24 Trihydroxy Cholesterol Transport (reversible), EC 6.2.1.7
   cholest-5-ene-3beta,7alpha,24(S)-triol [cytosol] → cholest-5-ene-3beta,7alpha,24(S)-triol [endoplasmic reticulum]

6549. 25 Trihydroxy Cholesterol Transport, EC 6.2.1.7
   cholest-5-ene-3beta,7alpha,25-triol [endoplasmic reticulum] → cholest-5-ene-3beta,7alpha,25-triol [cytosol]

6550. 25 Trihydroxy Cholesterol Transport, EC 6.2.1.7
   cholest-5-ene-3beta,7alpha,25-triol [cytosol] → cholest-5-ene-3beta,7alpha,25-triol [extracellular]

6551. 25 Trihydroxy Cholesterol Transport (reversible), EC 6.2.1.7
   cholest-5-ene-3beta,7alpha,25-triol [extracellular] → cholest-5-ene-3beta,7alpha,25-triol [cytosol]

6552. 25 Trihydroxy Cholesterol Transport (reversible), EC 6.2.1.7
   cholest-5-ene-3beta,7alpha,25-triol [cytosol] → cholest-5-ene-3beta,7alpha,25-triol [endoplasmic reticulum]

6553. 27 Trihydroxy Cholesterol Transport
   cholest-5-ene-3beta,7alpha,27-triol [endoplasmic reticulum] → cholest-5-ene-3beta,7alpha,27-triol [cytosol]

6554. 27 Trihydroxy Cholesterol Transport
   cholest-5-ene-3beta,7alpha,27-triol [cytosol] → cholest-5-ene-3beta,7alpha,27-triol [extracellular]

6555. 27 Trihydroxy Cholesterol Transport (reversible)
   cholest-5-ene-3beta,7alpha,27-triol [extracellular] → cholest-5-ene-3beta,7alpha,27-triol [cytosol]

6556. 27 Trihydroxy Cholesterol Transport (reversible)
   cholest-5-ene-3beta,7alpha,27-triol [cytosol] → cholest-5-ene-3beta,7alpha,27-triol [endoplasmic reticulum]

6557. Postulated Transport Reaction
   25(R)THCA-CoA [endoplasmic reticulum] + ATP [endoplasmic reticulum] + H2O [endoplasmic reticulum] → 25(R)THCA-CoA [peroxisome] + ADP [endoplasmic reticulum] + H+ [endoplasmic reticulum] + Pi [endoplasmic reticulum]

6558. (reversible) (No1)
   25(R)THCA-CoA [peroxisome] + 0.00061492 prot_Q9UNU6 [extracellular] → 25(R)THCA-CoA [cytosol]
   Genes: CYP8B1

6559. (No1)
   25(R)THCA-CoA [cytosol] + 0.00061492 prot_Q9UNU6 [extracellular] → 25(R)THCA-CoA [peroxisome]
   Genes: CYP8B1

6560. (No1)
   25(R)THCA-CoA [cytosol] + 0.00061492 prot_Q9UNU6 [extracellular] → 25(R)THCA-CoA [mitochondria]
   Genes: CYP8B1

6561. (reversible) (No1)
   25(R)THCA-CoA [mitochondria] + 0.00061492 prot_Q9UNU6 [extracellular] → 25(R)THCA-CoA [cytosol]
   Genes: CYP8B1

6562. (No1)
   25(R)THCA-CoA [cytosol] + 0.00061492 prot_Q9UNU6 [extracellular] → 25(R)THCA-CoA [endoplasmic reticulum]
   Genes: CYP8B1

6563. (reversible) (No1)
   25(R)THCA-CoA [endoplasmic reticulum] + 0.00061492 prot_Q9UNU6 [extracellular] → 25(R)THCA-CoA [cytosol]
   Genes: CYP8B1

6564. Postulated Transport Reaction
   3alpha,7alpha-dihydroxy-5beta-cholest-24-enoyl-CoA [mitochondria] → 3alpha,7alpha-dihydroxy-5beta-cholest-24-enoyl-CoA [cytosol]

6565. Postulated Transport Reaction (reversible)
   3alpha,7alpha-dihydroxy-5beta-cholest-24-enoyl-CoA [cytosol] → 3alpha,7alpha-dihydroxy-5beta-cholest-24-enoyl-CoA [mitochondria]

6566. Postulated Transport Reaction, EC 2.3.1.86
   palmitoleoyl-CoA [cytosol] → palmitoleoyl-CoA [mitochondria]

6567. Postulated Transport Reaction (reversible), EC 2.3.1.86
   palmitoleoyl-CoA [mitochondria] → palmitoleoyl-CoA [cytosol]

6568. Utilized Transport
   gamma-linolenoyl-CoA [cytosol] → gamma-linolenoyl-CoA [endoplasmic reticulum]

6569. Utilized Transport (reversible)
   gamma-linolenoyl-CoA [endoplasmic reticulum] → gamma-linolenoyl-CoA [cytosol]

6570. Utilized Transport
   dihomo-gamma-linolenoyl-CoA [cytosol] → dihomo-gamma-linolenoyl-CoA [endoplasmic reticulum]

6571. Utilized Transport (reversible)
   dihomo-gamma-linolenoyl-CoA [endoplasmic reticulum] → dihomo-gamma-linolenoyl-CoA [cytosol]